AGORA2 Staphylococcus aureus M1255: Tyrosine metabolism
Organism: Staphylococcus aureus M1255
3 reactions and 4 genes.

1. prephenate dehydrogenase, EC 1.3.1.12
   NAD+ + Prephenate -> 3-(4-hydroxyphenyl)pyruvate + CO2 + NADH  (cytosol)
   Genes: 1158481.3.1315_15.peg

2. Tyrosine Transaminase, EC 2.6.1.1, 2.6.1.5, 2.6.1.57, 2.6.1.9
   2-Oxoglutarate + L-tyrosine <-> 3-(4-hydroxyphenyl)pyruvate + L-glutamate  (cytosol)
   Genes: 1158481.3.1952_21.peg or 1158481.3.640_17.peg

3. PrephenateNADP+ oxidoreductase(decarboxylating), EC 1.3.1.13
   NADP+ + Prephenate -> 3-(4-hydroxyphenyl)pyruvate + CO2 + NADPH  (cytosol)
   Genes: U7G_RS10115